One subsystem of Generic genome-scale metabolic model of Homo sapiens (QuantitativeBiology/ai-hackathon-humangem), a genome-scale metabolic model of Homo sapiens: 21 reactions and 12 genes.

reaction | equation | compartment | EC | gene rule | PMID
medium-chain acyl-CoA dehydrogenase ((13Z)-docosenoyl-CoA) | (13Z)-docosenoyl-CoA + FAD -> FADH2 + trans,cis-2,13-docosadienoyl-CoA | mitochondria | 1.3.8.7, 1.3.8.8, 1.3.8.9, 1.3.99.- | ACADVL or ACADL or ACADM or ACAD9 | -
hydroxyacyl-CoA dehydrogenase trifunctional multienzyme complex | H2O + trans,cis-2,13-docosadienoyl-CoA -> 3(S)-hydroxy-13-cis-docosenoyl-CoA | mitochondria | 4.2.1.17 | HADHA | -
3-hydroxyacyl-CoA dehydrogenase (3(S)-hydroxy-13-cis-docosenoyl-CoA) | 3(S)-hydroxy-13-cis-docosenoyl-CoA + NAD+ -> 3-oxo-13cis-docosenoyl-CoA + H+ + NADH | mitochondria | 1.1.1.35, 1.1.1.211 | HSD17B10 and HADHA and HADH | -
acetyl-CoA C-acyltransferase (3-oxo-13cis-docosenoyl-CoA) | 3-oxo-13cis-docosenoyl-CoA + CoA -> (11Z)-eicosenoyl-CoA + acetyl-CoA | mitochondria | 2.3.1.16, 1.1.1.211 | HADHA and HADHB and ACAA2 | -
medium-chain acyl-CoA dehydrogenase ((11Z)-eicosenoyl-CoA) | (11Z)-eicosenoyl-CoA + FAD -> FADH2 + trans,cis-2,11-eicosadienoyl-CoA | mitochondria | 1.3.8.7, 1.3.8.8, 1.3.8.9, 1.3.99.- | ACADVL or ACADL or ACADM or ACAD9 | -
hydroxyacyl-CoA dehydrogenase trifunctional multienzyme complex | H2O + trans,cis-2,11-eicosadienoyl-CoA -> 3(S)-hydroxy-11-cis-eicosenoyl-CoA | mitochondria | 4.2.1.17 | HADHA | -
3-hydroxyacyl-CoA dehydrogenase (3(S)-hydroxy-11-cis-eicosenoyl-CoA) | 3(S)-hydroxy-11-cis-eicosenoyl-CoA + NAD+ -> 3-oxo-11-cis-eicosenoyl-CoA + H+ + NADH | mitochondria | 1.1.1.35, 1.1.1.211 | HSD17B10 and HADHA and HADH | -
acetyl-CoA C-acyltransferase (3-oxo-11-cis-eicosenoyl-CoA) | 3-oxo-11-cis-eicosenoyl-CoA + CoA -> acetyl-CoA + oleoyl-CoA | mitochondria | 2.3.1.16, 1.1.1.211 | HADHA and HADHB and ACAA2 | -
medium-chain acyl-CoA dehydrogenase (oleoyl-CoA) | FAD + oleoyl-CoA -> FADH2 + trans,cis-octadeca-2,9-dienoyl-CoA | mitochondria | 1.3.8.7, 1.3.8.8, 1.3.8.9, 1.3.99.- | ACADVL or ACADL or ACADM or ACAD9 | -
hydroxyacyl-CoA dehydrogenase trifunctional multienzyme complex | H2O + trans,cis-octadeca-2,9-dienoyl-CoA -> (S)-3-hydroxyoleyleoyl-CoA | mitochondria | 4.2.1.17 | HADHA | -
3-hydroxyacyl-CoA dehydrogenase ((S)-3-hydroxyoleyleoyl-CoA) | (S)-3-hydroxyoleyleoyl-CoA + NAD+ -> 3-oxooleoyl-CoA + H+ + NADH | mitochondria | 1.1.1.35, 1.1.1.211 | HSD17B10 and HADHA and HADH | -
acetyl-CoA C-acyltransferase (3-oxooleoyl-CoA) | 3-oxooleoyl-CoA + CoA -> 7-hexadecenoyl-CoA + acetyl-CoA | mitochondria | 2.3.1.16, 1.1.1.211 | HADHA and HADHB and ACAA2 | -
medium-chain acyl-CoA dehydrogenase (7-hexadecenoyl-CoA) | 7-hexadecenoyl-CoA + FAD -> FADH2 + trans,cis-hexadeca-2,7-dienoyl-CoA | mitochondria | 1.3.8.7, 1.3.8.8, 1.3.8.9, 1.3.99.- | ACADVL or ACADL or ACADM or ACAD9 | 1047780, 8973539, 11135616
hydroxyacyl-CoA dehydrogenase trifunctional multienzyme complex | H2O + trans,cis-hexadeca-2,7-dienoyl-CoA -> (S)-3-hydroxy-7-hexadecenoyl-CoA | mitochondria | 4.2.1.17 | HADHA | 9920399, 10407780, 9568246, 7923814
3-hydroxyacyl-CoA dehydrogenase ((S)-3-hydroxy-7-hexadecenoyl-CoA) | (S)-3-hydroxy-7-hexadecenoyl-CoA + NAD+ -> 3-oxo-7-hexadecenoyl-CoA + H+ + NADH | mitochondria | 1.1.1.35, 1.1.1.211 | HSD17B10 and HADHA and HADH | 7923814, 8319713, 11427448, 9920399
acetyl-CoA C-acyltransferase (3-oxo-7-hexadecenoyl-CoA) | 3-oxo-7-hexadecenoyl-CoA + CoA -> 5-tetradecenoyl-CoA + acetyl-CoA | mitochondria | 2.3.1.16, 1.1.1.211 | HADHA and HADHB and ACAA2 | 7923814, 9920399, 9568246
medium-chain acyl-CoA dehydrogenase (5-tetradecenoyl-CoA) | 5-tetradecenoyl-CoA + FAD -> FADH2 + trans,cis-myristo-2,5-dienoyl-CoA | mitochondria | 1.3.8.7, 1.3.8.8, 1.3.8.9, 1.3.99.- | ACADVL or ACADL or ACADM or ACAD9 | 1047780, 8973539, 11135616
hydroxyacyl-CoA dehydrogenase trifunctional multienzyme complex | H2O + trans,cis-myristo-2,5-dienoyl-CoA -> cis-(3S)-hydroxytetradec-5-enoyl-CoA | mitochondria | 4.2.1.17 | HADHA | 9568246, 7923814, 9920399, 10407780
3-hydroxyacyl-CoA dehydrogenase (cis-(3S)-hydroxytetradec-5-enoyl-CoA) | cis-(3S)-hydroxytetradec-5-enoyl-CoA + NAD+ -> 3-oxomyrist-5-enoyl-CoA + H+ + NADH | mitochondria | 1.1.1.35, 1.1.1.211 | HSD17B10 and HADHA and HADH | 8319713, 11427448, 9920399, 7923814
acetyl-CoA C-acyltransferase (3-oxomyrist-5-enoyl-CoA) | 3-oxomyrist-5-enoyl-CoA + CoA -> (3Z)-dodecenoyl-CoA + acetyl-CoA | mitochondria | 2.3.1.16, 1.1.1.211 | HADHA and HADHB and ACAA2 | 9920399, 9568246, 7923814
3-cis-Dodecenoyl-CoA delta3-cis-delta2-trans-isomerase | (2E)-dodecenoyl-CoA <-> (3Z)-dodecenoyl-CoA | mitochondria | 5.3.3.8, 5.3.3.- | ECH1 or ECI1 or ECI2 | 8486162

Subsystem: Beta oxidation of unsaturated fatty acids (n-9) (mitochondrial)